One subsystem of AGORA2 Enterococcus casseliflavus EC10, a genome-scale metabolic model of Enterococcus casseliflavus EC10, version 2.01: 13 reactions and 17 genes.

- D-Erythrose 4-phosphate + H2O + Phosphoenolpyruvate => 2-Dehydro-3-deoxy-D-arabino-heptonate 7-phosphate + phosphate in the cytosol. 3-deoxy-D-arabino-heptulosonate 7-phosphate synthetase (EC 4.1.2.15), encoded by unknown genes and ECAG_RS04745.
- 2-Dehydro-3-deoxy-D-arabino-heptonate 7-phosphate => 3-Dehydroquinate + phosphate in the cytosol. 3-dehydroquinate synthase (EC 4.2.3.4), encoded by ECAG_RS04740 or WP_034868607.1.
- 3-Dehydroquinate => 3-Dehydroshikimate + H2O in the cytosol. 3-dehydroquinate dehydratase, irreversible (EC 4.2.1.10), encoded by ECAG_RS12145 or P0G38_RS01735 [WP_005227750.1].
- 3-Dehydroshikimate + H+ + NADPH <=> NADP+ + Shikimate in the cytosol. shikimate dehydrogenase (EC 1.1.1.25), encoded by ECAG_RS04750 or WP_034868610.1.
- ATP + Shikimate => ADP + H+ + Shikimate 5-phosphate in the cytosol. shikimate kinase (EC 2.7.1.71), encoded by 565654.4.401_1.peg.
- Phosphoenolpyruvate + Shikimate 5-phosphate <=> 5-O-(1-Carboxyvinyl)-3-phosphoshikimate + phosphate in the cytosol. 3-phosphoshikimate 1-carboxyvinyltransferase (EC 2.5.1.19), encoded by 565654.4.402_6.peg.
- 5-O-(1-Carboxyvinyl)-3-phosphoshikimate => chorismate + phosphate in the cytosol. chorismate synthase (EC 4.2.3.5), encoded by 565654.4.404.peg.
- chorismate => Prephenate in the cytosol. chorismate mutase (EC 5.4.99.5), encoded by 565654.4.1374_10.peg.
- L-Arogenate + Oxaloacetate <=> L-aspartate + Prephenate in the cytosol. L-arogenate:2-oxoglutarate aminotransferase (EC 2.6.1.57), encoded by 565654.4.2594_21.peg or 565654.4.2897_21.peg or 565654.4.611_20.peg.
- H+ + Prephenate => CO2 + H2O + keto-phenylpyruvate in the cytosol. prephenate dehydratase (EC 4.2.1.51), encoded by 565654.4.400_13.peg.
- 2-Oxoglutarate + D-Phenylalanine <=> D-Glutamate + keto-phenylpyruvate in the cytosol. D-Phenylalanine:2-oxoglutarate aminotransferase, encoded by WP_005231393.1.
- 2-Oxoglutarate + L-phenylalanine <=> L-glutamate + keto-phenylpyruvate in the cytosol. Phenylalanine Transaminase (EC 2.6.1.1, 2.6.1.42, 2.6.1.5, 2.6.1.57, 2.6.1.58, 2.6.1.9), encoded by 565654.4.2594_21.peg or 565654.4.2897_21.peg or 565654.4.611_20.peg.
- 2 L-dopa + 2 2-Oxoglutarate <=> 2 3-(4-hydroxyphenyl)pyruvate + 2 L-glutamate + O2 in the cytosol. 3,4-Dihydroxy-L-phenylalanine:2-oxoglutarate aminotransferase, encoded by WP_005228215.1.

Genes: 565654.4.1374_10.peg, 565654.4.404.peg, ECAG_RS04745, WP_005228215.1, ECAG_RS04740, WP_034868607.1, ECAG_RS12145, P0G38_RS01735, 565654.4.2594_21.peg, 565654.4.2897_21.peg, 565654.4.611_20.peg, WP_005231393.1, 565654.4.400_13.peg, 565654.4.402_6.peg, ECAG_RS04750, WP_034868610.1, 565654.4.401_1.peg

Subsystem: Phenylalanine metabolism